Lactobacillus casei LcA strain Actimel (Tjmoutinho/Lactobacillus): Glycolysis / Gluconeogenesis
Organism: Lacticaseibacillus casei LcA
23 reactions and 36 genes.
The model file names no subsystems; reactions are grouped by the subsystem or pathway that their identifiers have in BiGG, VMH, KEGG or MetaCyc, so a group may be only a fragment of its pathway.

reaction | equation | compartment | EC | gene rule | PMID
rxn00247_c: ATP:oxaloacetate carboxy-lyase (transphosphorylating;phosphoenolpyruvate-forming) | ATP + Oxaloacetate => ADP + CO2 + Phosphoenolpyruvate | cytosol | 4.1.1.49 | 1312920_._5_._peg_._2038 | -
rxn00519_c: ITP:oxaloacetate carboxy-lyase (adding ITP; phosphoenolpyruvate-forming) | Oxaloacetate + ITP <=> CO2 + Phosphoenolpyruvate + IDP | cytosol | 4.1.1.32 | 1312920_._5_._peg_._1841 | -
rxn00148_c: ATP:pyruvate 2-O-phosphotransferase | ATP + Pyruvate <=> ADP + Phosphoenolpyruvate + H+ | cytosol | 2.7.1.40 | 1312920_._5_._peg_._1575 | -
rxn00459_c: 2-phospho-D-glycerate hydro-lyase (phosphoenolpyruvate-forming) | 2-Phospho-D-glycerate <=> H2O + Phosphoenolpyruvate | cytosol | 4.2.1.11 | 1312920_._5_._peg_._1109 or 1312920_._5_._peg_._2639 | -
rxn03482_c: Salicin 6-phosphate glucohydrolase | H2O + Salicin-6P => beta-D-Glucose 6-phosphate + Saligenin | cytosol | 3.2.1.86 | (1312920_._5_._peg_._1252 or 1312920_._5_._peg_._1995 or 1312920_._5_._peg_._2378 or 1312920_._5_._peg_._2855 or 1312920_._5_._peg_._525) or (1312920_._5_._peg_._1252 or 1312920_._5_._peg_._1995 or 1312920_._5_._peg_._2378 or 1312920_._5_._peg_._2855 or 1312920_._5_._peg_._525) | -
rxn02380_c: beta-D-Glucose 6-phosphate ketol-isomerase | beta-D-Glucose 6-phosphate <=> D-fructose-6-phosphate | cytosol | 5.3.1.9 | 1312920_._5_._peg_._1276 or 1312920_._5_._peg_._1336 | -
rxn01169_c: ATP:beta-D-glucose 6-phosphotransferase | ATP + beta-D-Glucose <=> ADP + H+ + beta-D-Glucose 6-phosphate | cytosol | 2.7.1.1, 2.7.1.2 | 1312920_._5_._peg_._1874 | -
rxn01977_c: alpha-D-Glucose 6-phosphate ketol-isomerase | D-glucose-6-phosphate <=> beta-D-Glucose 6-phosphate | cytosol | 5.1.3.15, 5.3.1.9 | 1312920_._5_._peg_._1276 or 1312920_._5_._peg_._1336 | -
rxn00781_c: D-Glyceraldehyde-3-phosphate:NAD+ oxidoreductase(phosphorylating) | NAD + Phosphate + Glyceraldehyde3-phosphate <=> NADH + H+ + 1,3-Bisphospho-D-glycerate | cytosol | 1.2.1.12, 1.2.1.59 | 1312920_._5_._peg_._1106 or 1312920_._5_._peg_._1609 | -
rxn01100_c: ATP:3-phospho-D-glycerate 1-phosphotransferase | ATP + 3-Phosphoglycerate <=> ADP + 1,3-Bisphospho-D-glycerate | cytosol | 2.7.2.3 | 1312920_._5_._peg_._1107 | -
rxn01216_c: 3-phospho-D-glycerate 1,2-phosphomutase | H+ + 1,3-Bisphospho-D-glycerate <=> DPG | cytosol | 5.4.2.1, 5.4.2.4 | 1312920_._5_._peg_._1039 | -
rxn00305_c: GTP:oxaloacetate carboxy-lyase (adding GTP;phosphoenolpyruvate-forming) | Oxaloacetate + GTP => CO2 + GDP + Phosphoenolpyruvate | cytosol | 4.1.1.32 | 1312920_._5_._peg_._1841 | -
rxn00499_c: (S)-Lactate:NAD+ oxidoreductase | NAD + L-Lactate <=> NADH + Pyruvate + H+ | cytosol | 1.1.1.27 | (1312920_._5_._peg_._1530 or 1312920_._5_._peg_._2729 or 1312920_._5_._peg_._2789 or 1312920_._5_._peg_._695) or (1312920_._5_._peg_._1530 or 1312920_._5_._peg_._2729 or 1312920_._5_._peg_._2789 or 1312920_._5_._peg_._695) | -
rxn00011_c: pyruvate:thiamin diphosphate acetaldehydetransferase (decarboxylating) | Pyruvate + TPP + H+ => CO2 + 2-Hydroxyethyl-ThPP | cytosol | 1.2.4.1, 2.2.1.6, 4.1.1.1 | (1312920_._5_._peg_._2056 or 1312920_._5_._peg_._2057) or (1312920_._5_._peg_._1526 and 1312920_._5_._peg_._1527) | -
rxn02342_c: 2-(alpha-Hydroxyethyl)thiamine diphosphate:lipoamide | Lipoamide + 2-Hydroxyethyl-ThPP <=> TPP + S-Acetyldihydrolipoamide | cytosol | 1.2.4.1 | 1312920_._5_._peg_._1526 and 1312920_._5_._peg_._1527 | -
rxn01871_c: acetyl-CoA:enzyme N6-(dihydrolipoyl)lysine S-acetyltransferase | Acetyl-CoA + Dihydrolipoamide <=> CoA + S-Acetyldihydrolipoamide | cytosol | 2.3.1.12 | 1312920_._5_._peg_._1528 | -
rxn00747_c: D-glyceraldehyde-3-phosphate aldose-ketose-isomerase | Glyceraldehyde3-phosphate <=> Glycerone-phosphate | cytosol | 5.3.1.1 | 1312920_._5_._peg_._1108 | -
rxn00705_c: D-Glucose-1-phosphate:D-glucose-1-phosphate 6-phosphotransferase | 2 H+ + 2 Glucose-1-phosphate <=> D-Glucose + alpha-D-glucose-1,6-biphosphate | cytosol | 2.7.1.41 | 1312920_._5_._peg_._2886 or 1312920_._5_._peg_._2887 | -
rxn01171_c: D-glucose 1-epimerase | D-Glucose <=> beta-D-Glucose | cytosol | 5.1.3.3 | 1312920_._5_._peg_._2008 or 1312920_._5_._peg_._738 | -
rxn03481_c: Arbutin 6-phosphate glucohydrolase | H2O + Arbutin-6P => Quinol + beta-D-Glucose 6-phosphate | cytosol | 3.2.1.86 | (1312920_._5_._peg_._1252 or 1312920_._5_._peg_._1995 or 1312920_._5_._peg_._2378 or 1312920_._5_._peg_._2855 or 1312920_._5_._peg_._525) or (1312920_._5_._peg_._1252 or 1312920_._5_._peg_._1995 or 1312920_._5_._peg_._2378 or 1312920_._5_._peg_._2855 or 1312920_._5_._peg_._525) | -
rxn01106_c: 2-Phospho-D-glycerate 2,3-phosphomutase | 2-Phospho-D-glycerate <=> 3-Phosphoglycerate | cytosol | 5.4.2.1, 5.4.2.11, 5.4.2.12 | 1312920_._5_._peg_._2324 or 1312920_._5_._peg_._2537 | -
rxn00543_c: Ethanol:NAD+ oxidoreductase | NAD + Ethanol <=> NADH + H+ + Acetaldehyde | cytosol | 1.1.1.1, 1.1.1.71 | (1312920_._5_._peg_._2414 or 1312920_._5_._peg_._846) or (1312920_._5_._peg_._2414 or 1312920_._5_._peg_._846) | -
rxn00704_c: alpha-D-Glucose 1-phosphate 1,6-phosphomutase | Glucose-1-phosphate <=> D-glucose-6-phosphate | cytosol | 5.4.2.2, 5.4.2.5 | 1312920_._5_._peg_._1122 | -

Genes: 1312920_._5_._peg_._2038, 1312920_._5_._peg_._1526, 1312920_._5_._peg_._1527, 1312920_._5_._peg_._1841, 1312920_._5_._peg_._1575, 1312920_._5_._peg_._1252, 1312920_._5_._peg_._1995, 1312920_._5_._peg_._2378, 1312920_._5_._peg_._2855, 1312920_._5_._peg_._525, 1312920_._5_._peg_._1106, 1312920_._5_._peg_._1609, 1312920_._5_._peg_._1276, 1312920_._5_._peg_._1336, 1312920_._5_._peg_._1530, 1312920_._5_._peg_._2729, 1312920_._5_._peg_._2789, 1312920_._5_._peg_._695, 1312920_._5_._peg_._1108, 1312920_._5_._peg_._1528, 1312920_._5_._peg_._1874, 1312920_._5_._peg_._2886, 1312920_._5_._peg_._2887, 1312920_._5_._peg_._1107, 1312920_._5_._peg_._2324, 1312920_._5_._peg_._2537, 1312920_._5_._peg_._2414, 1312920_._5_._peg_._846, 1312920_._5_._peg_._2056, 1312920_._5_._peg_._2057, 1312920_._5_._peg_._1109, 1312920_._5_._peg_._2639, 1312920_._5_._peg_._1039, 1312920_._5_._peg_._1122, 1312920_._5_._peg_._2008, 1312920_._5_._peg_._738